One subsystem of YT_bin_42_pep (JianfengLiu1/Biohydrogen_GEMs_iMeta), a genome-scale metabolic model of an organism or community that the file does not name: 4 reactions and 1 gene.
The model file names no subsystems; reactions are grouped by the subsystem or pathway that their identifiers have in BiGG, VMH, KEGG or MetaCyc, so a group may be only a fragment of its pathway.

1. Acyl Carrier Protein Synthase, EC 3.6.1.-
   CoA + H2O → 2 H+ + Pantetheine 4'-phosphate + Adenosine 3',5'-bisphosphate  (cytosol)
   Genes: YT_bin_42_GM001016

2. Phosphopantothenate-cysteine ligase, EC 6.3.2.5
   D-4'-Phosphopantothenate + CTP + L-Cysteine → N-((R)-4-Phosphopantothenoyl)-L-cysteine + CDP + H+ + Phosphate  (cytosol)

3. 5-hydroxybenzimidazole synthase
   5-amino-1-(5-phospho-D-ribosyl)imidazole → 5-hydroxybenzimidazole + Formate + Ammonium + Phosphate  (cytosol)

4. 5-hydroxybenzimidazole methyltransferase
   5-hydroxybenzimidazole + 2 S-Adenosyl-L-methionine + NADPH → 5,6-Dimethylbenzimidazole + 2 S-Adenosyl-L-homocysteine + H2O + H+ + NADP+  (cytosol)

Subsystem: Vitamins and Cofactor Biosynthesis